One subsystem of EMBL GEMs Bacteroides ovatus ATCC 8483, a genome-scale metabolic model of Bacteroides ovatus ATCC 8483: 4 reactions and 2 genes.
The model file names no subsystems; reactions are grouped by the subsystem or pathway that their identifiers have in BiGG, VMH, KEGG or MetaCyc, so a group may be only a fragment of its pathway.

- Alpha-D-Galactose 1-phosphate + H+ + UTP ⇌ Diphosphate + UDPgalactose in the cytosol. Galactose 1 phosphate uridylyltransferase (EC 2.7.7.64), no gene assigned.
- H2O + Raffinose → D-Galactose + Sucrose in the cytosol. Raffinose galactohydrolase (EC 3.2.1.22), encoded by Bovatus_RS14220.
- H2O + Tryptophanyl-beta-D-glucuronide → D-Glucuronate + H+ + L-Tryptophan in the cytosol. Beta-glucuronidase (tryptophanyl), encoded by Bovatus_RS14265.
- L-Tryptophan + UDP-D-glucuronate ⇌ UDP + Tryptophanyl-beta-D-glucuronide in the cytosol. Glucuronosyltransferase (tryptophanyl), no gene assigned.

Genes: Bovatus_RS14265, Bovatus_RS14220

Subsystem: Galactose metabolism